A KEGG organism pathway
Organism: Emys orbicularis (European pond turtle) (Eukaryotes > Animals > Reptiles > Testudines)
Projected from a reference pathway through KEGG orthologs, so not all of it need apply to this organism.
Only part of this genome's gene assignments is listed here. (part 7 of 8)

## Further reactions
1D-myo-Inositol 1,4,5,6-tetrakisphosphate <=> 1D-myo-Inositol 1,3,4,5,6-pentakisphosphate. ATP + 1D-myo-Inositol 1,4,5,6-tetrakisphosphate <=> ADP + 1D-myo-Inositol 1,3,4,5,6-pentakisphosphate (R05801, EC 2.7.1.151). Catalysed by inositol-polyphosphate multikinase: IPMK.
4-Aminobutyraldehyde <=> 4-Aminobutanoate. 4-Aminobutyraldehyde + NADP+ + H2O <=> 4-Aminobutanoate + NADPH + H+ (R01986, EC 1.2.1.3). Catalysed by aldehyde dehydrogenase (NAD+): ALDH2; aldehyde dehydrogenase family 9 member A1: ALDH9A1; aldehyde dehydrogenase family 7 member A1: ALDH7A1.
4-Aminobutyraldehyde <=> 4-Aminobutanoate. 4-Aminobutyraldehyde + NAD+ + H2O <=> 4-Aminobutanoate + NADH + H+ (R02549, EC 1.2.1.3). Catalysed by aldehyde dehydrogenase (NAD+): ALDH2; aldehyde dehydrogenase family 9 member A1: ALDH9A1; aldehyde dehydrogenase family 7 member A1: ALDH7A1.
N-Methylputrescine <=> 1-Methylpyrrolinium. N-Methylputrescine + Oxygen + H+ <=> 1-Methylpyrrolinium + Hydrogen peroxide + Ammonia (R04027, EC 1.4.3.21). Catalysed by primary-amine oxidase: 135894519, AOC2.
Putrescine <=> N-Acetylputrescine. Acetyl-CoA + Putrescine <=> CoA + N-Acetylputrescine (R01154, EC 2.3.1.57). Catalysed by diamine N-acetyltransferase: SAT1 (135884941).
Spermidine <=> Spermine. S-Adenosylmethioninamine + Spermidine <=> 5'-Methylthioadenosine + Spermine (R02869, EC 2.5.1.22). Catalysed by spermine synthase: SMS (135877279).
L-Adrenaline <=> L-Metanephrine. S-Adenosyl-L-methionine + L-Adrenaline <=> S-Adenosyl-L-homocysteine + L-Metanephrine (R02920, EC 2.1.1.6). Catalysed by catechol O-methyltransferase: 135873365, COMT.
3,4-Dihydroxymandelaldehyde <=> 3,4-Dihydroxyphenylethyleneglycol. 3,4-Dihydroxyphenylethyleneglycol + NAD+ <=> 3,4-Dihydroxymandelaldehyde + NADH + H+ (R04880, EC 1.1.1.1). Catalysed by S-(hydroxymethyl)glutathione dehydrogenase / alcohol dehydrogenase: 135879754; alcohol dehydrogenase 4: 135878936.
3,4-Dihydroxyphenylethyleneglycol <=> 3-Methoxy-4-hydroxyphenylethyleneglycol. S-Adenosyl-L-methionine + 3,4-Dihydroxyphenylethyleneglycol <=> S-Adenosyl-L-homocysteine + 3-Methoxy-4-hydroxyphenylethyleneglycol (R04881, EC 2.1.1.6). Catalysed by catechol O-methyltransferase: 135873365, COMT.
3,4-Dihydroxymandelate <=> 3-Methoxy-4-hydroxymandelate. S-Adenosyl-L-methionine + 3,4-Dihydroxymandelate <=> S-Adenosyl-L-homocysteine + 3-Methoxy-4-hydroxymandelate (R04887, EC 2.1.1.6). Catalysed by catechol O-methyltransferase: 135873365, COMT.
L-Noradrenaline <=> L-Normetanephrine. S-Adenosyl-L-methionine + L-Noradrenaline <=> S-Adenosyl-L-homocysteine + L-Normetanephrine (R02534, EC 2.1.1.6). Catalysed by catechol O-methyltransferase: 135873365, COMT.
3'-Phosphoadenylyl sulfate <=> Adenylyl sulfate. 3'-Phosphoadenylyl sulfate + H2O <=> Adenylyl sulfate + Orthophosphate (R00508, EC 3.1.3.7). Catalysed by 3'(2'), 5'-bisphosphate nucleotidase: BPNT1 (135875977); Golgi-resident PAP phosphatase: BPNT2 (135873617).
UDP-alpha-D-galactose <=> Lactose. UDP-alpha-D-galactose + D-Glucose <=> UDP + Lactose (R00503, EC 2.4.1.22). Catalysed by beta-1,4-galactosyltransferase 1: B4GALT1; beta-1,4-galactosyltransferase 2: B4GALT2.
Lactose <=> alpha-D-Glucose + D-Galactose. Lactose + H2O <=> alpha-D-Glucose + D-Galactose (R01678, EC 3.2.1.108, 3.2.1.23). Catalysed by lactase-phlorizin hydrolase: LCT (135885601); beta-galactosidase: GLB1.
Raffinose <=> Sucrose. Raffinose + H2O <=> D-Galactose + Sucrose (R01103, EC 3.2.1.22). Catalysed by alpha-galactosidase: GLA (135883431).
Melibiose <=> D-Glucose. Melibiose + H2O <=> D-Galactose + D-Glucose (R01101, EC 3.2.1.22). Catalysed by alpha-galactosidase: GLA.
D-Gal alpha 1->6D-Gal alpha 1->6D-Glucose <=> D-Galactose. D-Gal alpha 1->6D-Gal alpha 1->6D-Glucose + H2O <=> D-Galactose + Melibiose (R05549, EC 3.2.1.22). Catalysed by alpha-galactosidase: GLA.
Raffinose <=> Stachyose. Stachyose + H2O <=> Raffinose + D-Galactose (R03634, EC 3.2.1.22). Catalysed by alpha-galactosidase: GLA.
1-Alkyl-2-acylglycerol <=> 1-Alkyl-2-acylglycerophosphoethanolamine. CDP-ethanolamine + 1-Alkyl-2-acylglycerol <=> CMP + 1-Alkyl-2-acylglycerophosphoethanolamine (R06364, EC 2.7.8.1). Catalysed by choline/ethanolamine phosphotransferase: CEPT1.
sn-Glycerol 3-phosphate <=> Glycerone phosphate. sn-Glycerol 3-phosphate + NAD+ <=> Glycerone phosphate + NADH + H+ (R00842, EC 1.1.1.8). Catalysed by glycerol-3-phosphate dehydrogenase (NAD+): GPD1L (135874525), 135885682, GPD1 (135891813).
sn-Glycerol 3-phosphate <=> Glycerol. ATP + Glycerol <=> ADP + sn-Glycerol 3-phosphate (R00847, EC 2.7.1.30). Catalysed by glycerol kinase: GK (135879875).
sn-Glycerol 3-phosphate <=> Glycerone phosphate. sn-Glycerol 3-phosphate + FAD <=> Glycerone phosphate + FADH2 (R00848, EC 1.1.5.3). Catalysed by glycerol-3-phosphate dehydrogenase: GPD2 (135885505).
Acylglycerone phosphate <=> O-Alkylglycerone phosphate. Acylglycerone phosphate + Long-chain alcohol <=> O-Alkylglycerone phosphate + Long-chain acid anion (R04311, EC 2.5.1.26). Catalysed by alkyldihydroxyacetonephosphate synthase: AGPS (135885632).
1-Alkyl-2-acetyl-sn-glycerol <=> 2-Acetyl-1-alkyl-sn-glycero-3-phosphocholine. CDP-choline + 1-Alkyl-2-acetyl-sn-glycerol <=> CMP + 2-Acetyl-1-alkyl-sn-glycero-3-phosphocholine (R04321, EC 2.7.8.2). Catalysed by choline/ethanolamine phosphotransferase: CEPT1.
2-Acetyl-1-alkyl-sn-glycero-3-phosphocholine <=> 1-Organyl-2-lyso-sn-glycero-3-phosphocholine. Acetyl-CoA + 1-Organyl-2-lyso-sn-glycero-3-phosphocholine <=> CoA + 2-Acetyl-1-alkyl-sn-glycero-3-phosphocholine (R03437, EC 2.3.1.67). Catalysed by lysophosphatidylcholine acyltransferase / lyso-PAF acetyltransferase: LPCAT1 (135874213).
1-Organyl-2-lyso-sn-glycero-3-phosphocholine <=> 1-Radyl-2-acyl-sn-glycero-3-phosphocholine. Acyl-CoA + 1-Organyl-2-lyso-sn-glycero-3-phosphocholine <=> CoA + 1-Radyl-2-acyl-sn-glycero-3-phosphocholine (R03438, EC 2.3.1.23). Catalysed by lysophosphatidylcholine acyltransferase / lyso-PAF acetyltransferase: LPCAT1.
1-Organyl-2-lyso-sn-glycero-3-phosphocholine <=> 1-Radyl-2-acyl-sn-glycero-3-phosphocholine. 1-Radyl-2-acyl-sn-glycero-3-phosphocholine + H2O <=> 1-Organyl-2-lyso-sn-glycero-3-phosphocholine + Carboxylate (R07387, EC 3.1.1.4). Catalysed by secretory phospholipase A2: 135873050, PLA2G12A, PLA2G12B; cytosolic phospholipase A2: 135877751.
2-Acetyl-1-alkyl-sn-glycero-3-phosphocholine <=> 1-Organyl-2-lyso-sn-glycero-3-phosphocholine. 2-Acetyl-1-alkyl-sn-glycero-3-phosphocholine + H2O <=> 1-Organyl-2-lyso-sn-glycero-3-phosphocholine + Acetate (R04452, EC 3.1.1.47). Catalysed by platelet-activating factor acetylhydrolase IB subunit beta/gamma: PAFAH1B2 (135889265), PAFAH1B3 (135892496).
1,2-Diacyl-sn-glycerol <=> Phosphatidate. ATP + 1,2-Diacyl-sn-glycerol <=> ADP + Phosphatidate (R02240, EC 2.7.1.107). Catalysed by diacylglycerol kinase (ATP): DGKB (135873346), DGKZ (135877203), DGKI (135877848), DGKH (135878553), DGKQ (135880419), DGKG (135883310), 135883446, DGKD (135883971), DGKE (135888140), DGKA (135891544).
N-Acetyl-D-glucosamine 6-phosphate <=> D-Glucosamine 6-phosphate. N-Acetyl-D-glucosamine 6-phosphate + H2O <=> D-Glucosamine 6-phosphate + Acetate (R02059, EC 3.5.1.25). Catalysed by N-acetylglucosamine-6-phosphate deacetylase: AMDHD2 (135884393).
cis-4-Hydroxy-D-proline <=> 1-Pyrroline-4-hydroxy-2-carboxylate. cis-4-Hydroxy-D-proline + Oxygen <=> 1-Pyrroline-4-hydroxy-2-carboxylate + Hydrogen peroxide (R04221, EC 1.4.3.3). Catalysed by D-amino-acid oxidase: DAO.
3-(Methylthio)propanoate <=> 1,2-Dihydroxy-5-(methylthio)pent-1-en-3-one. 1,2-Dihydroxy-5-(methylthio)pent-1-en-3-one + Oxygen <=> 3-(Methylthio)propanoate + Formate + CO (R07363, EC 1.13.11.53). Catalysed by 1,2-dihydroxy-3-keto-5-methylthiopentene dioxygenase: ADI1.
Phytic acid <=> 1-Diphosinositol pentakisphosphate. ATP + Phytic acid <=> ADP + 1-Diphosinositol pentakisphosphate (R05799, EC 2.7.4.24). Catalysed by inositol-hexakisphosphate/diphosphoinositol-pentakisphosphate 1-kinase: PPIP5K2 (135879920), PPIP5K1 (135884273).
1-Diphosinositol pentakisphosphate <=> 1D-myo-Inositol 1,5-bis(diphosphate) 2,3,4,6-tetrakisphosphate. ATP + 1-Diphosinositol pentakisphosphate <=> ADP + 1D-myo-Inositol 1,5-bis(diphosphate) 2,3,4,6-tetrakisphosphate (R10548, EC 2.7.4.21). Catalysed by inositol-hexakisphosphate 5-kinase: IP6K2 (135880997), IP6K1 (135881417).
Phytic acid <=> 5-PP-InsP5. ATP + Phytic acid <=> ADP + 5-PP-InsP5 (R09087, EC 2.7.4.21). Catalysed by inositol-hexakisphosphate 5-kinase: IP6K2, IP6K1.
5-PP-InsP5 <=> 1D-myo-Inositol 1,5-bis(diphosphate) 2,3,4,6-tetrakisphosphate. ATP + 5-PP-InsP5 <=> ADP + 1D-myo-Inositol 1,5-bis(diphosphate) 2,3,4,6-tetrakisphosphate (R08964, EC 2.7.4.24). Catalysed by inositol-hexakisphosphate/diphosphoinositol-pentakisphosphate 1-kinase: PPIP5K2, PPIP5K1.
Calcidiol <=> Secalciferol. Calcidiol + 2 Reduced adrenal ferredoxin + 2 H+ + Oxygen <=> Secalciferol + 2 Oxidized adrenal ferredoxin + H2O (R09516, EC 1.14.15.16). Catalysed by vitamin D3 24-hydroxylase: 135887126.
Calcitriol <=> Calcitetrol. Calcitriol + 2 Reduced adrenal ferredoxin + 2 H+ + Oxygen <=> Calcitetrol + 2 Oxidized adrenal ferredoxin + H2O (R09515, EC 1.14.15.16). Catalysed by vitamin D3 24-hydroxylase: 135887126.
1-Acylglycerol <=> 1-Acyl-sn-glycerol 3-phosphate. ATP + 1-Acylglycerol <=> ADP + 1-Acyl-sn-glycerol 3-phosphate (R02757, EC 2.7.1.94). Catalysed by acylglycerol kinase: AGK (135889291).
1-Acylglycerol <=> 1,2-Diacyl-sn-glycerol. Acyl-CoA + 1-Acylglycerol <=> CoA + 1,2-Diacyl-sn-glycerol (R03755, EC 2.3.1.22). Catalysed by 2-acylglycerol O-acyltransferase 2: MOGAT2 (135887218); 2-acylglycerol O-acyltransferase 1: MOGAT1 (135883703).
1-Acylglycerol <=> 1,2-Diacyl-sn-glycerol. 2,3-Dehydroacyl-CoA + 1-Acylglycerol <=> CoA + 1,2-Diacyl-sn-glycerol (R03756, EC 2.3.1.22). Catalysed by 2-acylglycerol O-acyltransferase 2: MOGAT2; 2-acylglycerol O-acyltransferase 1: MOGAT1.
Lactosylceramide <=> Globotriaosylceramide. H2O + Globotriaosylceramide <=> D-Galactose + Lactosylceramide (R05961, EC 3.2.1.22). Catalysed by alpha-galactosidase: GLA.
Galactosylgloboside <=> Monosialylgalactosylgloboside. CMP-N-acetylneuraminate + Galactosylgloboside <=> CMP + Monosialylgalactosylgloboside (R05967, EC 2.4.3.2). Catalysed by beta-galactoside alpha-2,3-sialyltransferase (sialyltransferase 4B): ST3GAL2.
Monosialylgalactosylgloboside <=> V3(NeuAc)2-Gb5Cer. Monosialylgalactosylgloboside + CMP-N-acetylneuraminate <=> V3(NeuAc)2-Gb5Cer + CMP (R13175, EC 2.4.3.8). Catalysed by alpha-N-acetylneuraminate alpha-2,8-sialyltransferase (sialyltransferase 8A): ST8SIA1.
Globoside <=> IV4-alpha-Gal-Gb4Cer. UDP-D-galactose + Globoside <=> UDP + IV4-alpha-Gal-Gb4Cer (R11376, EC 2.4.1.228). Catalysed by lactosylceramide 4-alpha-galactosyltransferase: A4GALT.
NORint <=> NOR2 antigen. UDP-D-galactose + NORint <=> UDP + NOR2 antigen (R11377, EC 2.4.1.228). Catalysed by lactosylceramide 4-alpha-galactosyltransferase: A4GALT.
GM1 <=> GD1a. CMP-N-acetylneuraminate + GM1 <=> CMP + GD1a (R05942, EC 2.4.3.2). Catalysed by beta-galactoside alpha-2,3-sialyltransferase (sialyltransferase 4B): ST3GAL2.
GD1a <=> GT1a. CMP-N-acetylneuraminate + GD1a <=> CMP + GT1a (R05943, EC 2.4.3.-). Catalysed by alpha-N-acetyl-neuraminate alpha-2,8-sialyltransferase (sialyltransferase 8E): ST8SIA5.
GM2 <=> GM1. GM1 + H2O <=> GM2 + D-Galactose (R06010, EC 3.2.1.23). Catalysed by beta-galactosidase: GLB1.
GD1b <=> GT1b. CMP-N-acetylneuraminate + GD1b <=> CMP + GT1b (R05949, EC 2.4.3.2). Catalysed by beta-galactoside alpha-2,3-sialyltransferase (sialyltransferase 4B): ST3GAL2.
GT1b <=> GQ1b. CMP-N-acetylneuraminate + GT1b <=> CMP + GQ1b (R05950, EC 2.4.99.-). Catalysed by alpha-N-acetyl-neuraminate alpha-2,8-sialyltransferase (sialyltransferase 8E): ST8SIA5.
Choline phosphate <=> Choline. Choline phosphate + H2O <=> Choline + Orthophosphate (R06871, EC 3.1.3.75). Catalysed by phosphoethanolamine/phosphocholine phosphatase: PHOSPHO1 (135894715).
Phosphatidylethanolamine <=> Phosphatidate. Phosphatidylethanolamine + H2O <=> Ethanolamine + Phosphatidate (R02051, EC 3.1.4.4). Catalysed by phospholipase D1/2: PLD1.
Phosphatidylethanolamine <=> Phosphatidylserine. Phosphatidylethanolamine + L-Serine <=> Phosphatidylserine + Ethanolamine (R07376, EC 2.7.8.29). Catalysed by phosphatidylserine synthase 2: PTDSS2 (135878495).
CDP-diacylglycerol <=> Phosphatidylglycerophosphate. CDP-diacylglycerol + sn-Glycerol 3-phosphate <=> CMP + Phosphatidylglycerophosphate (R01801, EC 2.7.8.5). Catalysed by CDP-diacylglycerol---glycerol-3-phosphate 3-phosphatidyltransferase: PGS1 (135887964).
D-Glucose 6-phosphate <=> D-Glucose. ATP + D-Glucose <=> ADP + D-Glucose 6-phosphate (R00299, EC 2.7.1.1, 2.7.1.2). Catalysed by hexokinase: 135874939, 135881406, 135881407; glucokinase: GCK.
D-Glucose 6-phosphate <=> D-Fructose 6-phosphate (R00771, EC 5.3.1.9). Catalysed by glucose-6-phosphate isomerase: GPI.
D-Glucose 6-phosphate <=> 1D-myo-Inositol 3-phosphate (R07324, EC 5.5.1.4). Catalysed by myo-inositol-1-phosphate synthase: ISYNA1 (135894185).
D-Ornithine <=> 5-Amino-2-oxopentanoic acid. D-Ornithine + H2O + Oxygen <=> 5-Amino-2-oxopentanoic acid + Ammonia + Hydrogen peroxide (R02457, EC 1.4.3.3). Catalysed by D-amino-acid oxidase: DAO.
Lactosylceramide <=> Glucosylceramide. Lactosylceramide + H2O <=> Glucosylceramide + D-Galactose (R03355, EC 3.2.1.23). Catalysed by beta-galactosidase: GLB1.
Asialo-GM1 <=> GM1b. CMP-N-acetylneuraminate + Asialo-GM1 <=> CMP + GM1b (R05957, EC 2.4.3.2). Catalysed by beta-galactoside alpha-2,3-sialyltransferase (sialyltransferase 4B): ST3GAL2.
GM1b <=> GD1c. CMP-N-acetylneuraminate + GM1b <=> CMP + GD1c (R05958). Catalysed by alpha-N-acetyl-neuraminate alpha-2,8-sialyltransferase (sialyltransferase 8E): ST8SIA5.
Lactosylceramide <=> Lactosylceramide sulfate. 3'-Phosphoadenylyl sulfate + Lactosylceramide <=> Adenosine 3',5'-bisphosphate + Lactosylceramide sulfate (R12960, EC 2.8.2.11). Catalysed by galactosylceramide sulfotransferase: GAL3ST1.
Lactosylceramide <=> Lactosylceramide sulfate. Lactosylceramide sulfate + H2O <=> Lactosylceramide + Sulfate (R12961, EC 3.1.6.8). Catalysed by arylsulfatase A: ARSA.
Glutathione <=> Cys-Gly. Glutathione + H2O <=> Cys-Gly + L-Glutamate (R00494, EC 3.4.19.13). Catalysed by gamma-glutamyltranspeptidase / glutathione hydrolase: GGT7 (135886853); gamma-glutamyltranspeptidase / glutathione hydrolase / leukotriene-C4 hydrolase: GGT1 (135890203).
Glutathione <=> (5-L-Glutamyl)-L-amino acid. Glutathione + L-Amino acid <=> Cys-Gly + (5-L-Glutamyl)-L-amino acid (R01262, EC 2.3.2.2). Catalysed by gamma-glutamyltranspeptidase / glutathione hydrolase: GGT7; gamma-glutamyltranspeptidase / glutathione hydrolase / leukotriene-C4 hydrolase: GGT1.
(5-L-Glutamyl)-L-amino acid <=> 5-Oxoproline. (5-L-Glutamyl)-L-amino acid <=> 5-Oxoproline + L-Amino acid (R03749, EC 4.3.2.9). Catalysed by gamma-glutamylcyclotransferase: GGCT.
Glutathione <=> R-S-Glutathione. RX + Glutathione <=> Halide + R-S-Glutathione (R03522, EC 2.5.1.18). Catalysed by prostaglandin-H2 D-isomerase / glutathione transferase: HPGDS (135879637); glutathione S-transferase kappa 1: GSTK1 (135876533); glutathione transferase: LANCL1 (135885450).
R-S-Glutathione <=> R-S-Cysteinylglycine. R-S-Glutathione + H2O <=> R-S-Cysteinylglycine + L-Glutamate (R03916, EC 2.3.2.2). Catalysed by gamma-glutamyltranspeptidase / glutathione hydrolase: GGT7; gamma-glutamyltranspeptidase / glutathione hydrolase / leukotriene-C4 hydrolase: GGT1.
Glutathione disulfide <=> Glutathione. 2 Glutathione + NADP+ <=> Glutathione disulfide + NADPH + H+ (R00115, EC 1.8.1.7). Catalysed by glutathione reductase (NADPH): GSR (135879034).
Glutathione <=> 5-Oxoproline + Cys-Gly. Glutathione <=> Cys-Gly + 5-Oxoproline (R11861, EC 4.3.2.7). Catalysed by glutathione-specific gamma-glutamylcyclotransferase: CHAC2 (135876052), CHAC1 (135877748).
Glutathione disulfide <=> Glutathione. Hydrogen peroxide + 2 Glutathione <=> Glutathione disulfide + 2 H2O (R00274, EC 1.11.1.9). Catalysed by glutathione peroxidase: GPX2 (135878175), GPX8 (135880310), GPX1 (135881986), GPX3 (135882490), GPX7 (135882814).
Glutathione disulfide <=> Glutathione. Insulin + 2 Glutathione <=> Reduced insulin + Glutathione disulfide (R02824, EC 1.8.4.2). Catalysed by protein-disulfide reductase (glutathione): TXNDC12 (135882563).
Glutathione disulfide <=> Glutathione. Protein dithiol + Glutathione disulfide <=> Protein disulfide + 2 Glutathione (R03915, EC 1.8.4.2). Catalysed by protein-disulfide reductase (glutathione): TXNDC12.
Glutathione disulfide <=> Glutathione. 2 Glutathione + ROOH <=> Glutathione disulfide + H2O + ROH (R12578, EC 1.11.1.27). Catalysed by peroxiredoxin 6: PRDX6.
Lc4Cer <=> 3'-isoLM1. CMP-N-acetylneuraminate + Lc4Cer <=> CMP + 3'-isoLM1 (R06153, EC 2.4.3.6). Catalysed by N-acetyllactosaminide alpha-2,3-sialyltransferase (sialyltransferase 6): ST3GAL3 (135882270).
Paragloboside <=> nLc5Cer. UDP-N-acetyl-D-glucosamine + Paragloboside <=> UDP + nLc5Cer (R05975, EC 2.4.1.149). Catalysed by N-acetyllactosaminide beta-1,3-N-acetylglucosaminyltransferase: B3GNT2 (135876059).
nLc5Cer <=> nLc6Cer. UDP-D-galactose + nLc5Cer <=> UDP + nLc6Cer (R06033, EC 2.4.1.-). Catalysed by beta-1,4-galactosyltransferase 1: B4GALT1.
IV2Fuc-nLc4Cer <=> III3,IV2Fuc-nLc4Cer. GDP-L-fucose + IV2Fuc-nLc4Cer <=> GDP + III3,IV2Fuc-nLc4Cer (R06095, EC 2.4.1.152). Catalysed by 4-galactosyl-N-acetylglucosaminide 3-alpha-L-fucosyltransferase: FUT9 (135876558).
Paragloboside <=> III3Fuc-nLc4Cer. GDP-L-fucose + Paragloboside <=> GDP + III3Fuc-nLc4Cer (R06025, EC 2.4.1.152). Catalysed by 4-galactosyl-N-acetylglucosaminide 3-alpha-L-fucosyltransferase: FUT9.
Paragloboside <=> IV4Gala-nLc4-Cer. UDP-D-galactose + Paragloboside <=> UDP + IV4Gala-nLc4-Cer (R11375, EC 2.4.1.228). Catalysed by lactosylceramide 4-alpha-galactosyltransferase: A4GALT.
Dolichyl diphosphate <=> Dolichyl phosphate. Dolichyl diphosphate + H2O <=> Dolichyl phosphate + Orthophosphate (R01004, EC 3.6.1.43). Catalysed by dolichyldiphosphatase: DOLPP1 (135891205).
Pyridoxal <=> Pyridoxal phosphate. Pyridoxal phosphate + H2O <=> Pyridoxal + Orthophosphate (R00173, EC 3.1.3.74). Catalysed by pyridoxal phosphate phosphatase PHOSPHO2: PHOSPHO2.
P1,P3-Bis(5'-adenosyl) triphosphate <=> ADP. P1,P3-Bis(5'-adenosyl) triphosphate + H2O <=> ADP + AMP (R00187, EC 3.6.1.29). Catalysed by bis(5'-adenosyl)-triphosphatase: FHIT (135881616); ectonucleotide pyrophosphatase/phosphodiesterase family member 4: ENPP4 (135875924).
L-Asparagine <=> L-Aspartate. L-Asparagine + H2O <=> L-Aspartate + Ammonia (R00485, EC 3.5.1.1). Catalysed by L-asparaginase / beta-aspartyl-peptidase: ASRGL1 (135876353).
L-Asparagine <=> L-Aspartate. ATP + L-Aspartate + L-Glutamine + H2O <=> AMP + Diphosphate + L-Asparagine + L-Glutamate (R00578, EC 6.3.5.4). Catalysed by asparagine synthase (glutamine-hydrolysing): ASNS (135874404).
ITP <=> IDP. ITP + H2O <=> IDP + Orthophosphate (R00719, EC 3.6.1.5). Catalysed by apyrase: ENTPD3.
IDP <=> IMP. IDP + H2O <=> IMP + Orthophosphate (R00961, EC 3.6.1.5, 3.6.1.6). Catalysed by apyrase: ENTPD3; ectonucleoside triphosphate diphosphohydrolase 5/6: ENTPD6, ENTPD5; soluble calcium-activated nucleotidase 1: CANT1; ectonucleoside triphosphate diphosphohydrolase 4: ENTPD4.
ITP <=> IDP. ATP + IDP <=> ADP + ITP (R00722, EC 2.7.4.6). Catalysed by nucleoside-diphosphate kinase: NME1, 135888329, NME7.
Ethanol <=> Acetaldehyde. Ethanol + NADP+ <=> Acetaldehyde + NADPH + H+ (R00746, EC 1.1.1.2). Catalysed by alcohol dehydrogenase (NADP+): AKR1A1.
Ethanol <=> Acetaldehyde. Ethanol + NAD+ <=> Acetaldehyde + NADH + H+ (R00754, EC 1.1.1.1). Catalysed by S-(hydroxymethyl)glutathione dehydrogenase / alcohol dehydrogenase: 135879754; alcohol dehydrogenase 4: 135878936.
D-Sorbitol <=> D-Fructose. D-Sorbitol + NAD+ <=> D-Fructose + NADH + H+ (R00875, EC 1.1.1.14). Catalysed by L-iditol 2-dehydrogenase: SORD.
P1,P4-Bis(5'-uridyl) tetraphosphate <=> UTP. P1,P4-Bis(5'-uridyl) tetraphosphate + H2O <=> UTP + UMP (R00969, EC 3.6.1.17). Catalysed by bis(5'-nucleosidyl)-tetraphosphatase: NUDT2.
P1,P4-Bis(5'-guanosyl) tetraphosphate <=> GTP. P1,P4-Bis(5'-guanosyl) tetraphosphate + H2O <=> GTP + GMP (R01232, EC 3.6.1.17). Catalysed by bis(5'-nucleosidyl)-tetraphosphatase: NUDT2.
2-Oxosuccinamate <=> Oxaloacetate. 2-Oxosuccinamate + H2O <=> Oxaloacetate + Ammonia (R00348, EC 3.5.1.3). Catalysed by omega-amidase: NIT2.
Acyl-[acyl-carrier protein] <=> trans-2,3-Dehydroacyl-[acyl-carrier protein]. Acyl-[acyl-carrier protein] + NADP+ <=> trans-2,3-Dehydroacyl-[acyl-carrier protein] + NADPH + H+ (R01404, EC 1.3.1.-). Catalysed by fatty acid synthase, animal type: FASN; mitochondrial enoyl-[acyl-carrier protein] reductase / trans-2-enoyl-CoA reductase: MECR.
Cob(I)alamin <=> Cobamide coenzyme. ATP + Cob(I)alamin <=> Triphosphate + Cobamide coenzyme (R01492, EC 2.5.1.17). Catalysed by cob(I)alamin adenosyltransferase: MMAB.
Deoxycytidine <=> dCMP. dCMP + H2O <=> Deoxycytidine + Orthophosphate (R01664, EC 3.1.3.5, 3.1.3.89). Catalysed by 5'-nucleotidase: 135873572, NT5C1B, 135878565, NT5C2, NT5M, NT5C, NT5C1A; 5'-deoxynucleotidase: HDDC2, 135892778.
Deoxycytidine <=> dCMP. ATP + Deoxycytidine <=> ADP + dCMP (R01666, EC 2.7.1.74). Catalysed by deoxycitidine/deoxyadenosine/deoxyguanosine kinase: DCK.
Pyridoxal <=> 4-Pyridoxate. Pyridoxal + Oxygen + H2O <=> 4-Pyridoxate + Hydrogen peroxide (R01709, EC 1.2.3.1). Catalysed by aldehyde oxidase: 135885414, AOX1.
(R)-S-Lactoylglutathione <=> (R)-Lactate. (R)-S-Lactoylglutathione + H2O <=> Glutathione + (R)-Lactate (R01736, EC 3.1.2.6). Catalysed by hydroxyacylglutathione hydrolase: HAGH (135884945).
D-Glucosamine <=> D-Glucosamine 6-phosphate. ATP + D-Glucosamine <=> ADP + D-Glucosamine 6-phosphate (R01961, EC 2.7.1.1). Catalysed by hexokinase: 135874939, 135881406, 135881407.
Imidazole-4-acetaldehyde <=> Imidazole-4-acetate. Imidazole-4-acetaldehyde + NAD+ + H2O <=> Imidazole-4-acetate + NADH + H+ (R04065, EC 1.2.1.3). Catalysed by aldehyde dehydrogenase (NAD+): ALDH2; aldehyde dehydrogenase family 9 member A1: ALDH9A1; aldehyde dehydrogenase family 7 member A1: ALDH7A1.
5alpha-Pregnane-3,20-dione <=> Progesterone. 5alpha-Pregnane-3,20-dione + NADP+ <=> Progesterone + NADPH + H+ (R02208, EC 1.3.1.22). Catalysed by 3-oxo-5-alpha-steroid 4-dehydrogenase 2: SRD5A2.
Prostaglandin H2 <=> Prostaglandin G2. Prostaglandin H2 + Acceptor + H2O <=> Prostaglandin G2 + Reduced acceptor (R00073, EC 1.14.99.1). Catalysed by prostaglandin-endoperoxide synthase 1: PTGS1 (135891235); prostaglandin-endoperoxide synthase 2: PTGS2 (135882629).
Prostaglandin G2 <=> Arachidonate. Arachidonate + 2 Oxygen <=> Prostaglandin G2 (R01590, EC 1.14.99.1). Catalysed by prostaglandin-endoperoxide synthase 1: PTGS1; prostaglandin-endoperoxide synthase 2: PTGS2.
Arachidonate <=> Phosphatidylcholine. Phosphatidylcholine + H2O <=> 1-Acyl-sn-glycero-3-phosphocholine + Arachidonate (R01317, EC 3.1.1.4). Catalysed by secretory phospholipase A2: 135873050, PLA2G12A, PLA2G12B; cytosolic phospholipase A2: 135877751.
Prostaglandin D2 <=> Prostaglandin H2. Prostaglandin H2 <=> Prostaglandin D2 (R02266, EC 5.3.99.2). Catalysed by prostaglandin-H2 D-isomerase / glutathione transferase: HPGDS.
Thromboxane A2 <=> Prostaglandin H2. Prostaglandin H2 <=> Thromboxane A2 (R02268, EC 5.3.99.5). Catalysed by thromboxane-A synthase: TBXAS1 (135880908).
Nicotinamide-beta-riboside <=> Nicotinamide D-ribonucleotide. Nicotinamide D-ribonucleotide + H2O <=> Nicotinamide-beta-riboside + Orthophosphate (R02323, EC 3.1.3.5). Catalysed by 5'-nucleotidase: 135873572, NT5C1B, 135878565, NT5C2, NT5M, NT5C, NT5C1A.
Nicotinamide D-ribonucleotide <=> NAD+. NAD+ + H2O <=> AMP + Nicotinamide D-ribonucleotide (R00103, EC 3.6.1.22, 3.6.1.9). Catalysed by ectonucleotide pyrophosphatase/phosphodiesterase family member 1/3: ENPP1, ENPP3; NAD+ diphosphatase: NUDT12, NUDT13.
Nicotinamide D-ribonucleotide <=> NAD+. ATP + Nicotinamide D-ribonucleotide <=> Diphosphate + NAD+ (R00137, EC 2.7.7.1, 2.7.7.18). Catalysed by nicotinamide mononucleotide adenylyltransferase: NMNAT2, NMNAT1.
Nicotinamide D-ribonucleotide <=> Nicotinamide. Nicotinamide D-ribonucleotide + Diphosphate <=> Nicotinamide + 5-Phospho-alpha-D-ribose 1-diphosphate (R01271, EC 2.4.2.12). Catalysed by nicotinamide phosphoribosyltransferase: NAMPT (135881922).
Nicotinamide-beta-riboside <=> Nicotinamide D-ribonucleotide. ATP + Nicotinamide-beta-riboside <=> ADP + Nicotinamide D-ribonucleotide (R02324, EC 2.7.1.22). Catalysed by nicotinamide/nicotinate riboside kinase: 135884458, NMRK2.
Bilirubin <=> Bilirubin beta-diglucuronide. 2 UDP-glucuronate + Bilirubin <=> 2 UDP + Bilirubin beta-diglucuronide (R02389, EC 2.4.1.17). Catalysed by glucuronosyltransferase: 135878909.
Bilirubin <=> Biliverdin. Bilirubin + NAD+ <=> Biliverdin + NADH + H+ (R02391, EC 1.3.1.24). Catalysed by biliverdin reductase: BLVRA (135874929).
Bilirubin <=> Biliverdin. Bilirubin + NADP+ <=> Biliverdin + NADPH + H+ (R02393, EC 1.3.1.24). Catalysed by biliverdin reductase: BLVRA.
Deoxycytidine <=> Deoxyuridine. Deoxycytidine + H2O <=> Deoxyuridine + Ammonia (R02485, EC 3.5.4.5). Catalysed by cytidine deaminase: CDA.
Deoxyuridine <=> dUMP. ATP + Deoxyuridine <=> ADP + dUMP (R02099, EC 2.7.1.21). Catalysed by thymidine kinase: TK1.
Deoxyuridine <=> dUMP. dUMP + H2O <=> Deoxyuridine + Orthophosphate (R02102, EC 3.1.3.5, 3.1.3.89). Catalysed by 5'-nucleotidase: 135873572, NT5C1B, 135878565, NT5C2, NT5M, NT5C, NT5C1A; 5'-deoxynucleotidase: HDDC2, 135892778.
Deoxyuridine <=> Uracil. Deoxyuridine + Orthophosphate <=> Uracil + 2-Deoxy-D-ribose 1-phosphate (R02484, EC 2.4.2.3). Catalysed by uridine phosphorylase: UPP1, UPP2.
(R)-Lactaldehyde <=> Methylglyoxal. (R)-Lactaldehyde + NAD+ <=> Methylglyoxal + NADH + H+ (R02527, EC 1.1.1.79). Catalysed by glyoxylate/hydroxypyruvate reductase: GRHPR, 135880294.
(R)-S-Lactoylglutathione <=> Methylglyoxal. (R)-S-Lactoylglutathione <=> Glutathione + Methylglyoxal (R02530, EC 4.4.1.5). Catalysed by lactoylglutathione lyase: GLO1 (135875766).
Prostaglandin F2alpha <=> Prostaglandin E2. Prostaglandin F2alpha + NADP+ <=> Prostaglandin E2 + NADPH + H+ (R02581, EC 1.1.1.184, 1.1.1.189). Catalysed by carbonyl reductase 1: 135878357.
N-Trimethyl-2-aminoethylphosphonate <=> CMP-N-trimethyl-2-aminoethylphosphonate. CTP + N-Trimethyl-2-aminoethylphosphonate <=> Diphosphate + CMP-N-trimethyl-2-aminoethylphosphonate (R02590, EC 2.7.7.15). Catalysed by choline-phosphate cytidylyltransferase: PCYT1A, PCYT1B.
CMP-N-trimethyl-2-aminoethylphosphonate <=> Diacylglyceryl-N-trimethyl-2-aminoethylphosphonate. CMP-N-trimethyl-2-aminoethylphosphonate + 1,2-Diacyl-sn-glycerol <=> CMP + Diacylglyceryl-N-trimethyl-2-aminoethylphosphonate (R04922, EC 2.7.8.2). Catalysed by choline/ethanolamine phosphotransferase: CEPT1.
beta-D-Fructose 2,6-bisphosphate <=> beta-D-Fructose 6-phosphate. beta-D-Fructose 2,6-bisphosphate + H2O <=> beta-D-Fructose 6-phosphate + Orthophosphate (R02731, EC 3.1.3.46). Catalysed by 6-phosphofructo-2-kinase / fructose-2,6-biphosphatase 3: PFKFB3 (135894243).
beta-D-Fructose 6-phosphate <=> alpha-D-Glucose 6-phosphate. alpha-D-Glucose 6-phosphate <=> beta-D-Fructose 6-phosphate (R02740, EC 5.3.1.9). Catalysed by glucose-6-phosphate isomerase: GPI.
2-Deoxy-D-ribose 1-phosphate <=> 2-Deoxy-D-ribose 5-phosphate (R02749, EC 5.4.2.7). Catalysed by phosphoglucomutase / phosphopentomutase: PGM2.
P1,P4-Bis(5'-xanthosyl) tetraphosphate <=> XTP. P1,P4-Bis(5'-xanthosyl) tetraphosphate + H2O <=> XTP + Xanthosine 5'-phosphate (R02805, EC 3.6.1.17). Catalysed by bis(5'-nucleosidyl)-tetraphosphatase: NUDT2.
Pantetheine <=> Pantetheine 4'-phosphate. ATP + Pantetheine <=> ADP + Pantetheine 4'-phosphate (R02971, EC 2.7.1.33). Catalysed by type II pantothenate kinase: PANK2, PANK3.
Leukotriene B4 <=> Leukotriene A4. Leukotriene A4 + H2O <=> Leukotriene B4 (R03057, EC 3.3.2.6). Catalysed by leukotriene-A4 hydrolase: 135876507.
Leukotriene A4 <=> 5(S)-HPETE. 5(S)-HPETE <=> Leukotriene A4 + H2O (R03058, EC 1.13.11.34). Catalysed by arachidonate 5-lipoxygenase: ALOX5 (135881250).
5(S)-HPETE <=> Arachidonate. Arachidonate + Oxygen <=> 5(S)-HPETE (R01595, EC 1.13.11.34). Catalysed by arachidonate 5-lipoxygenase: ALOX5.
3-Mercaptolactate <=> Mercaptopyruvate. 3-Mercaptolactate + NAD+ <=> Mercaptopyruvate + NADH + H+ (R03104, EC 1.1.1.27). Catalysed by L-lactate dehydrogenase: 135877182, LDHB.
4-Trimethylammoniobutanal <=> 4-Trimethylammoniobutanoate. 4-Trimethylammoniobutanal + NAD+ + H2O <=> 4-Trimethylammoniobutanoate + NADH + H+ (R03283, EC 1.2.1.3, 1.2.1.47). Catalysed by aldehyde dehydrogenase (NAD+): ALDH2; aldehyde dehydrogenase family 9 member A1: ALDH9A1; aldehyde dehydrogenase family 7 member A1: ALDH7A1.
D-myo-Inositol 1,3-bisphosphate <=> Inositol 1-phosphate. D-myo-Inositol 1,3-bisphosphate + H2O <=> Inositol 1-phosphate + Orthophosphate (R03330, EC 3.1.3.64). Catalysed by myotubularin: MTM1.
Protein lysine <=> Procollagen 5-hydroxy-L-lysine. Protein lysine + 2-Oxoglutarate + Oxygen <=> Procollagen 5-hydroxy-L-lysine + Succinate + CO2 (R03376, EC 1.14.11.4). Catalysed by procollagen-lysine,2-oxoglutarate 5-dioxygenase 2: PLOD2 (135883436); lysyl hydroxylase/galactosyltransferase/glucosyltransferase: PLOD3 (135894849).
Procollagen 5-hydroxy-L-lysine <=> 5-(D-Galactosyloxy)-L-lysine-procollagen. UDP-alpha-D-galactose + Procollagen 5-hydroxy-L-lysine <=> UDP + 5-(D-Galactosyloxy)-L-lysine-procollagen (R03380, EC 2.4.1.50). Catalysed by collagen beta-1,O-galactosyltransferase: COLGALT2 (135882560), COLGALT1 (135891726); lysyl hydroxylase/galactosyltransferase/glucosyltransferase: PLOD3.
1-(1-Alkenyl)-sn-glycero-3-phosphoethanolamine <=> sn-Glycero-3-phosphoethanolamine. 1-(1-Alkenyl)-sn-glycero-3-phosphoethanolamine + H2O <=> Aldehyde + sn-Glycero-3-phosphoethanolamine (R03415, EC 3.3.2.2). Catalysed by alkenylglycerophosphocholine hydrolase: TMEM86A (135877805).
N6,N6,N6-Trimethyl-L-lysine <=> (3S)-3-Hydroxy-N6,N6,N6-trimethyl-L-lysine. N6,N6,N6-Trimethyl-L-lysine + 2-Oxoglutarate + Oxygen <=> (3S)-3-Hydroxy-N6,N6,N6-trimethyl-L-lysine + Succinate + CO2 (R03451, EC 1.14.11.8). Catalysed by trimethyllysine dioxygenase: TMLHE (135883809).
1D-myo-Inositol 3,4,5,6-tetrakisphosphate <=> 1D-myo-Inositol 1,3,4,5,6-pentakisphosphate. ATP + 1D-myo-Inositol 3,4,5,6-tetrakisphosphate <=> ADP + 1D-myo-Inositol 1,3,4,5,6-pentakisphosphate (R03479, EC 2.7.1.134). Catalysed by inositol-1,3,4-trisphosphate 5/6-kinase / inositol-tetrakisphosphate 1-kinase: ITPK1.
Phylloquinone <=> Vitamin K1 epoxide. Phylloquinone + Oxidized dithiothreitol + H2O <=> Vitamin K1 epoxide + Dithiothreitol (R03511, EC 1.17.4.4). Catalysed by vitamin-K-epoxide reductase (warfarin-sensitive): VKORC1L1 (135890708).
2-Hydroxyglutarate <=> 2-Oxoglutarate. 2-Hydroxyglutarate + FAD <=> 2-Oxoglutarate + FADH2 (R03534, EC 1.1.99.2). Catalysed by 2-hydroxyglutarate dehydrogenase: L2HGDH (135877681).
Carbamate <=> Carbamoyl phosphate. ATP + Carbamate <=> ADP + Carbamoyl phosphate (R01395, EC 6.3.5.5). Catalysed by carbamoyl-phosphate synthase / aspartate carbamoyltransferase / dihydroorotase: CAD.

This pathway is Metabolic pathways - Emys orbicularis (European pond turtle).
KEGG pathway eob01100
